Fatty acid oxidation in an organism or community that the file does not name
Subsystem of panAcinetobacter (opencobra/cobratoolbox), a genome-scale metabolic model of an organism or community that the file does not name. It holds 12 reactions and 12 genes.

- Acetyl-CoA + Butanoyl-CoA ⇌ 3-Oxohexanoyl-CoA + Coenzyme A in the cytosol. acetyl-CoA C-acyltransferase (butanoyl-CoA) (r) (EC 2.3.1.16, 2.3.1.9), encoded by (g.1744.peg.2850 or g.1744.peg.1802 or g.1744.peg.2707 or g.1744.peg.3389 or g.1744.peg.1806) or (g.1744.peg.462 or g.1744.peg.1495 or g.1744.peg.3389 or g.1744.peg.1802 or g.1744.peg.2707 or g.1744.peg.1159 or g.1744.peg.2850).
- Acetyl-CoA + Hexanoyl-CoA (n-C6:0CoA) ⇌ 3-Oxooctanoyl-CoA + Coenzyme A in the cytosol. acetyl-CoA C-acyltransferase (hexanoyl-CoA) (r) (EC 2.3.1.9), encoded by g.1744.peg.3389 or g.1744.peg.1806 or g.1744.peg.2850 or g.1744.peg.2707 or g.1744.peg.1802.
- Acetyl-CoA + Octanoyl-CoA (n-C8:0CoA) ⇌ 3-Oxodecanoyl-CoA + Coenzyme A in the cytosol. acetyl-CoA C-acyltransferase (octanoyl-CoA) (r) (EC 2.3.1.16, 2.3.1.9), encoded by g.1744.peg.3389 or g.1744.peg.1806 or g.1744.peg.2850 or g.1744.peg.1802 or g.1744.peg.2707.
- Acetyl-CoA + Decanoyl-CoA (n-C10:0CoA) ⇌ 3-Oxododecanoyl-CoA + Coenzyme A in the cytosol. acetyl-CoA C-acyltransferase (decanoyl-CoA) (r) (EC 2.3.1.9), encoded by g.1744.peg.1806 or g.1744.peg.3389 or g.1744.peg.1802 or g.1744.peg.2707 or g.1744.peg.2850.
- Acetyl-CoA + Dodecanoyl-CoA (n-C12:0CoA) ⇌ 3-Oxotetradecanoyl-CoA + Coenzyme A in the cytosol. acetyl-CoA C-acyltransferase (dodecanoyl-CoA) (r) (EC 2.3.1.16, 2.3.1.9), encoded by g.1744.peg.2850 or g.1744.peg.2707 or g.1744.peg.1802 or g.1744.peg.3389 or g.1744.peg.1806.
- Acetyl-CoA + Tetradecanoyl-CoA (n-C14:0CoA) ⇌ 3-oxopalmitoyl-CoA(4-) + Coenzyme A in the cytosol. acetyl-CoA C-acyltransferase (tetradecanoyl-CoA) (r) (EC 2.3.1.155, 2.3.1.16, 2.3.1.9), encoded by g.1744.peg.3389 or g.1744.peg.1806 or g.1744.peg.2850 or g.1744.peg.1802 or g.1744.peg.2707.
- Acetyl-CoA + ATP + Bicarbonate → ADP + proton + Malonyl-CoA + hydrogenphosphate in the cytosol. Acetyl Coenzyme A Carboxylase (EC 6.4.1.2), encoded by 480119.5.peg.839.
- Water + Octanoyl-ACP (n-C8:0ACP) → acyl carrier protein + proton + octanoate (n-C8:0) in the cytosol. fatty-acyl-ACP hydrolase (EC 3.1.2.21), encoded by g.1744.peg.3690.
- acyl carrier protein + Acetyl-CoA ⇌ Acetyl-ACP + Coenzyme A in the cytosol. Acetyl Coenzyme A Acp Transacylase (EC 2.3.1.-, 2.3.1.179, 2.3.1.180), encoded by g.1744.peg.444 and unknown gene.
- Water + Palmitoyl-CoA (n-C16:0CoA) → Coenzyme A + proton + Hexadecanoate (n-C16:0) in the cytosol. fatty-acid-CoA thioesterase (hexadecanoate) (EC 3.1.2.2, 3.1.2.22), encoded by g.31235.CDS.1750.
- Water + Stearoyl-CoA (n-C18:0CoA) → Coenzyme A + proton + octadecanoate (n-C18:0) in the cytosol. fatty-acid-CoA thioesterase (octadecanoate) (EC 3.1.2.2), encoded by g.31235.CDS.1750.
- Water + Octadecenoyl-CoA (n-C18:1CoA) → Coenzyme A + proton + octadecenoate (n-C18:1) in the cytosol. fatty-acid-CoA thioesterase (octadecenoate), encoded by g.31235.CDS.1750.